Ethylbenzene degradation in Kitasatospora setae (strain ATCC 33774 / DSM 43861 / JCM 3304 / KCC A-0304 / NBRC 14216 / KM-6054)
Subsystem of Path2Models BMID000000141454, a genome-scale metabolic model of Kitasatospora setae (strain ATCC 33774 / DSM 43861 / JCM 3304 / KCC A-0304 / NBRC 14216 / KM-6054). It holds 1 reaction and 1 gene.
The model assigns no subsystems; reactions are grouped by the KEGG pathway of their KEGG reaction, so a group may be only a fragment of its pathway. Arrows are two-way because the pipeline did not curate directions.

reaction | equation | compartment | EC | gene rule | PMID
MNXR16109_i: R05440 | H(+) + NADH(2-) + ethylbenzene + dioxygen <-> cis-1,2-dihydro-3-ethylcatechol + NAD(+) | intracellular | 1.14.12.- | KSE_55630 | -